Inositol phosphate metabolism in Escherichia coli MS 84 1
Subsystem of AGORA2 Escherichia coli MS 84 1, a genome-scale metabolic model of Escherichia coli MS 84 1, version 2.01. It holds 15 reactions and 15 genes.

- H2O + 1-phosphatidyl-1D-myo-inositol 3,4-bisphosphate(5-) → 1-phosphatidyl-1D-myo-inositol 3-phosphate(3-) + phosphate in the cytosol. 1-Phosphatidyl-1D-Myo-Inositol-3, 4-Bisphosphate 4-Phosphohydrolase (EC 3.1.3.66), encoded by HMPREF9536_RS07665. Rhea 17196; KEGG R07299.
- ATP + 1D-myo-inositol 1,4,5-trisphosphate(6-) → ADP + H+ + 1D-myo-inositol 1,3,4,5-tetrakisphosphate(8-) in the cytosol. Inositol-1, 4, 5-Trisphosphate 3-Kinase, encoded by HMPREF9536_RS20300 or WP_000570540.1. MetaNetX MNXR101564.
- H2O + 1D-myo-inositol 1-phosphate(2-) → myo-inositol + phosphate in the cytosol. Myo-Inositol 1-Phosphatase (EC 3.1.3.25), encoded by HMPREF9536_RS14640. Rhea 27673; KEGG R01185; MetaNetX MNXR101570.
- myo-inositol + NAD+ → 2-Inosose + H+ + NADH in the cytosol. inositol 2 dehydrogenase (EC 1.1.1.18), encoded by WP_000665942.1 or WP_000481793.1. MetaNetX MNXR3109.
- 2-Inosose → D-2,3-Diketo 4-deoxy-epi-inositol + H2O in the cytosol. 2-Inosose dehydratase (EC 4.2.1.44), encoded by HMPREF9536_RS21270. MetaNetX MNXR73960.
- D-2,3-Diketo 4-deoxy-epi-inositol + H2O → 2-deoxy-5-keto-D-gluconic acid + H+ in the cytosol. D-2,3-Diketo 4-deoxy-epi-inositol dehydratase (EC 3.7.1), encoded by HMPREF9536_RS21235. MetaNetX MNXR87216.
- 5-Deoxy glucuronic acid ⇌ 2-deoxy-5-keto-D-gluconic acid in the cytosol. 5-deoxy-glucuronate isomerase (EC 5.3.1.-) (EC 5.3.1.30), encoded by HMPREF9536_RS21275 or WP_000088748.1. MetaNetX MNXR18179.
- ATP + 2-deoxy-5-keto-D-gluconic acid → ADP + 6-phosphonato-5-dehydro-2-deoxy-D-gluconate(3-) + H+ in the cytosol. 2-Deoxy-5-Keto-D-gluconate kinase (EC 2.7.1.92), encoded by (WP_000088748.1 or HMPREF9536_RS21275) and HMPREF9536_RS21265. MetaNetX MNXR8291.
- D-2,3-Diketo 4-deoxy-epi-inositol + H2O → 5-Deoxy glucuronic acid + H+ in the cytosol. D-2,3-Dikety 4-deoxy-epi-inisitol dehydratase (EC 3.7.1.22), encoded by HMPREF9536_RS21235. MetaNetX MNXR75503.
- H2O + 1D-myo-Inositol 3,4-bisphosphate → 1D-myo-inositol 3-phosphate(2-) + phosphate in the cytosol. Inositol-3, 4-Bisphosphate 4-Phosphatase (EC 3.1.3.66), encoded by HMPREF9536_RS07665. MetaNetX MNXR100776.
- H2O + 1D-myo-inositol 3-phosphate(2-) → myo-inositol + phosphate in the cytosol. Myo-Inositol 3-Phosphatase (EC 3.1.3.25), encoded by HMPREF9536_RS14640. Rhea 30742; KEGG R01187; MetaNetX MNXR101574.
- H2O + 1D-myo-inositol 4-phosphate(2-) → myo-inositol + phosphate in the cytosol. Myo-Inositol 4-Phosphatase (EC 3.1.3.25), encoded by HMPREF9536_RS14640. Rhea 30738; KEGG R01186; MetaNetX MNXR101579.
- H2O + myo-inositol hexakisphosphate(12-) ⇌ myo-inositol 1,3,4,5,6-pentakisphosphate(10-) + phosphate in the cytosol. myo-Inositol-hexakisphosphate 6-phosphohydrolase, encoded by WP_001132956.1 or HMPREF9536_RS10340.
- H2O + 1-phosphatidyl-1D-myo-inositol 3,4,5-trisphosphate(7-) ⇌ phosphatidylinositol 4,5-bisphosphate + phosphate in the cytosol. Phosphatidylinositol-3,4,5-trisphosphate 3-phosphohydrolase, encoded by WP_000949112.1.
- ATP + 1-phosphatidyl-1D-myo-inositol 4-phosphate(3-) ⇌ ADP + H+ + phosphatidylinositol 4,5-bisphosphate in the cytosol. ATP:1-phosphatidyl-1D-myo-inositol-4-phosphate 5-phosphotransferase, encoded by WP_000818618.1.

Genes: HMPREF9536_RS21270, HMPREF9536_RS21275, WP_000088748.1, HMPREF9536_RS21265, HMPREF9536_RS21235, HMPREF9536_RS07665, WP_000665942.1, WP_000481793.1, HMPREF9536_RS20300, WP_000570540.1, HMPREF9536_RS14640, WP_001132956.1, HMPREF9536_RS10340, WP_000949112.1, WP_000818618.1